bile acid 7alpha-dehydroxylation in an organism or community that the file does not name
Subsystem of GCA_900537995.1 (dienerlab/2026_strain_course), a genome-scale metabolic model of an organism or community that the file does not name. It holds 4 reactions and 4 genes.

reaction | equation | compartment | EC | gene rule | PMID
rxn19220_c0: BAI3OXO-OXRED-RXN | NAD + 3-dehydrocholoyl-CoA -> H+ + NADH + 3-dehydro-delta4-choloyl-CoA | cytosol | 1.3.1.115 | LR027880_1_3286 or LR027880_1_3733 | -
rxn41945_c0: 3-oxocholoyl-CoA 4-desaturase | NAD + 3-dehydrochenodeoxycholoyl-CoA <-> H+ + NADH + 7alpha-hydroxy-3-oxochol-4-en-24-oyl-CoA | cytosol | 1.3.1.115 | LR027880_1_3286 or LR027880_1_3733 | -
rxn43871_c0 | H+ + NADH + 12-alpha-hydroxy-3 oxochol-4-enoate -> NAD + (5beta,12alpha)-12-hydroxy-3-oxocholan-24-oate | cytosol | 1.3.1.114 | LR027880_1_1916 or LR027880_1_2066 | -
rxn90082_c0: 3-dehydro-bile acid Δ4,6-reductase | H+ + NADH + 3-oxochol-4-en-24-oate-c0 -> NAD + 3-Oxo-5beta-cholanate | cytosol | 1.3.1.114 | LR027880_1_1916 or LR027880_1_2066 | -

Genes: LR027880_1_3286, LR027880_1_3733, LR027880_1_1916, LR027880_1_2066